Cardiolipin Biosynthesis CL(8:0/22:0/i-22:0/25:0) (SMP0339678)

Organism: Mus musculus
Category: Metabolite Pathway / Metabolic

Summary
Cardiolipin (CL) is an important component of the inner mitochondrial membrane where it constitutes about 20% of the total lipid composition. It is essential for the optimal function of numerous enzymes that are involved in mitochondrial energy metabolism (Wikipedia). Cardiolipin biosynthesis occurs mainly in the mitochondria, but there also exists an alternative synthesis route for CDP-diacylglycerol that takes place in the endoplasmic reticulum. This second route may supplement this pathway. All membrane-localized enzymes are coloured dark green in the image. First, dihydroxyacetone phosphate (or glycerone phosphate) from glycolysis is used by the cytosolic enzyme glycerol-3-phosphate dehydrogenase [NAD(+)] to synthesize sn-glycerol 3-phosphate. Second, the mitochondrial outer membrane enzyme glycerol-3-phosphate acyltransferase esterifies an acyl-group to the sn-1 position of sn-glycerol 3-phosphate to form 1-acyl-sn-glycerol 3-phosphate (lysophosphatidic acid or LPA). Third, the enzyme 1-acyl-sn-glycerol-3-phosphate acyltransferase converts LPA into phosphatidic acid (PA or 1,2-diacyl-sn-glycerol 3-phosphate) by esterifying an acyl-group to the sn-2 position of the glycerol backbone. PA is then transferred to the inner mitochondrial membrane to continue cardiolipin synthesis. Fourth, magnesium-dependent phosphatidate cytidylyltransferase catalyzes the conversion of PA into CDP-diacylglycerol. Fifth, CDP-diacylglycerol--glycerol-3-phosphate 3-phosphatidyltransferase synthesizes phosphatidylglycerophosphate (PGP). Sixth, phosphatidylglycerophosphatase and protein-tyrosine phosphatase dephosphorylates PGP to form phosphatidylglycerol (PG). Last, cardiolipin synthase catalyzes the synthesis of cardiolipin by transferring a phosphatidyl group from a second CDP-diacylglycerol to PG. It requires a divalent metal cation cofactor.

References
PMID 3027100, PMID 3755721, PMID 3015943, PMID 1721057, PMID 16682971, PMID 16141072